Exchange and demand reactions in Escherichia coli str. K-12 substr. MG1655
Subsystem of his_ana (SBRG/MetPath), a genome-scale metabolic model of Escherichia coli str. K-12 substr. MG1655. It holds 323 reactions.

Boundary reactions, extracellular space, leaves the system: (R)-Propane-1,2-diol; (S)-Propane-1,2-diol; 1,4-alpha-D-glucan; 1,5-Diaminopentane; 2',3'-Cyclic AMP; 2',3'-Cyclic CMP; 2',3'-Cyclic GMP; 2',3'-Cyclic UMP; 2,3-diaminopropionate; Meso-2,6-Diaminoheptanedioate; 2-Dehydro-3-deoxy-D-gluconate; 3,4-Dihydroxyphenylacetaldehyde; 3'-AMP; 3'-cmp; 3'-GMP; 3-hydroxycinnamic acid; 3-Hydroxypropanoate; 3-(3-hydroxy-phenyl)propionate; 3'-UMP; 4-Aminobutanoate; 4-Hydroxyphenylacetaldehyde; 5-Dehydro-D-gluconate; 5-Methylthio-D-ribose; L-alanine-D-glutamate; L-alanine-D-glutamate-meso-2,6-diaminoheptanedioate; L-alanine-D-glutamate-meso-2,6-diaminoheptanedioate-D-alanine; L-alanine-L-glutamate; Acetate; Acetoacetate; Acetaldehyde; N-Acetyl-D-galactosamine; N-Acetyl-D-galactosamine 1-phosphate; N-Acetyl-D-glucosamine; N-Acetyl-D-glucosamine 1-phosphate; N-Acetyl-D-mannosamine; N-Acetylmuramate; N-Acetylneuraminate; 4-Amino-4-deoxy-L-arabinose modified core oligosaccharide lipid A; O-Acetyl-L-serine; Adenine; Adenosine; Adenosylcobalamin; Silver; Agmatine; 2-Oxoglutarate; Beta-Alanine; D-Alanine; L-Alanine; D-Alanyl-D-alanine; D-Allose; Allantoin; AMP; N-Acetyl-D-glucosamine(anhydrous)N-Acetylmuramic acid; L-Arabinose; Arbutin; Aerobactin minus Fe3; Aerobactin; L-Arginine; L-Ascorbate; L-Asparagine; Arsenite; L-Aspartate; Biotin; Butyrate (n-C4:0); Butanesulfonate; Cobinamide; Cadmium; Cys-Gly; Choline; N,N'-diacetylchitobiose; Citrate; Chloramphenicol; CMP; Core oligosaccharide lipid A; Core oligosaccharide lipid A diphosphate; Coprogen; Coprogen unloaded (no Fe(III)); L-Carnitine; D-Carnitine; Cytosine; Cu+; Hydrogen cyanide; Cyanate; D-Cysteine; L-Cysteine; Cytidine; Deoxyadenosine; DAMP; Decanoate (n-C10:0); DCMP; Deoxycytidine; Dodecanoate (n-C12:0); DGMP; Deoxyguanosine; Dihydroxyacetone; DIMP; Deoxyinosine; Dimethyl sulfide; Dimethyl sulfoxide; Dopamine; Doxorubicin; DTMP; DUMP; Deoxyuridine; (enterobacterial common antigen)x4 core oligosaccharide lipid A; Phosphoethanolamine KDO(2)-lipid (A); Enterochelin; Ethanolamine; Ethanesulfonate; Ethanol; D-Fructose 6-phosphate; Formaldehyde; Fe(III)dicitrate; Ferric 2,3-dihydroxybenzoylserine; Fe(III)hydroxamate; Fe(III)hydoxamate, unloaded; Ferrichrome; Ferrichrome minus Fe(III); Fe-enterobactin; Ferroxamine; Ferroxamine minus Fe(3); Formate; D-Fructose; Fructoselysine; D-Fructuronate; L-Fucose; Fumarate; Fusidic acid; D-Glucose 1-phosphate; Sn-Glycero-3-phosphocholine; Sn-Glycero-3-phosphoethanolamine; Glycerophosphoglycerol; Sn-Glycero-3-phospho-1-inositol; Glycerophosphoserine; D-Glucose 6-phosphate; D-Galactose; Beta D-Galactose; Alpha-D-Galactose 1-phosphate; D-Galactarate; D-Galactonate; L-Galactonate; Galactitol; D-Galacturonate; D-Glucosamine; D-Glucosamine 6-phosphate; Gamma-butyrobetaine; GDP; D-Gluconate; D-Glucarate; D-Glucuronate.

Boundary reactions, extracellular space, leaves the system: D-Glucuronate 1-phosphate; L-Glutamine; L-Glutamate; Glycine; D-Glyceraldehyde; Glycine betaine; Glycerol; (R)-Glycerate; Glycerol 2-phosphate; Glycerol 3-phosphate; Glycolate; GMP; Guanosine; Oxidized glutathione; Reduced glutathione; GTP; Guanine; H2; Hydrogen peroxide; Hydrogen sulfide; Hepta-acylated core oligosaccharide lipid A (E. coli); Hepta-acylated KDO(2)-lipid (A); Hexadecanoate (n-C16:0); Hexadecenoate (n-C16:1); Hg2+; L-Homoserine; Hexanoate (n-C6:0); Hypoxanthine; L-Idonate; L-Isoleucine; IMP; Indole; Myo-Inositol; Inosine; Isethionic acid; KDO(2)-lipid IV(A); D-Lactate; L-Lactate; Lactose; L-Leucine; KDO(2)-lipid (A); Cold adapted KDO(2)-lipid (A); Lipoate; L-Lysine; L-Lyxose; D-Malate; L-Malate; Maltose; Maltohexaose; Maltopentaose; Maltotriose; Maltotetraose; D-Mannose; D-Mannose 6-phosphate; 2(alpha-D-Mannosyl)-D-glycerate; Melibiose; Methanol; D-Methionine; L-Methionine; L-methionine-R-sulfoxide; L-Methionine Sulfoxide; Minocycline; Myo-Inositol hexakisphosphate; S-Methyl-L-methionine; D-Mannitol; Methanesulfonate; Nitrous oxide; Nicotinate; NMN; Nitric oxide; Nitrite; Nitrate; Novobiocin; (O16 antigen)x4 core oligosaccharide lipid A; Superoxide anion; Octadecanoate (n-C18:0); Octadecenoate (n-C18:1); Octanoate (n-C8:0); Ornithine; Orotate; Phenylacetaldehyde; Phenethylamine; L-Phenylalanine; Protoheme; (R)-Pantothenate; Propionate (n-C3:0); Propanal; Phenylpropanoate; Phosphonate; L-Proline; L-Prolinylglycine; Psicoselysine; O-Phospho-L-serine; Putrescine; Pyridoxamine; Pyridoxal; Pyridoxine; Pyruvate; Quinate; Alpha-D-Ribose 5-phosphate; Rifampin; D-Ribose; L-Rhamnose; D-Sorbitol; D-Serine; L-Serine; Shikimate; Sulfur dioxide; Sulfite; Spermidine; Succinate; Sucrose; Sulfoacetate; D-tartrate; L-tartrate; Taurine; Thiocyanate; Thiamin; L-Threonine; L-Threonine O-3-phosphate; Thymine; Thymidine; Trimethylamine; Trimethylamine N-oxide; Trehalose; L-Tryptophan; Thiosulfate; Tetradecanoate (n-C14:0); Tetradecenoate (n-C14:1); Tetracycline; Tyramine; L-Tyrosine; Phosphotyrosine; UDP-N-acetyl-D-glucosamine; UDP-N-acetyl-D-galactosamine; UDPglucose; UDPgalactose; UDP-D-glucuronate; UMP; Uracil; Urea; Uridine; L-Valine; Xanthine; Xanthosine 5'-phosphate; Xanthosine; D-Xylose; L-Xylulose.

Boundary reactions, extracellular space, both ways: Calcium; Cob(I)alamin; Chloride; CO2; Co2+; Cu2+; Fe2+; Fe3+; H+; H2O; L-Histidine; Potassium; Magnesium; Mn2+; Molybdate; Sodium; Ammonium; Nickel; O2; Phosphate; Selenate; Selenite; Sulfate; Tungstate; Zinc.